# Benzoate degradation - Mycobacterium leprae Br4923
KEGG pathway mlb00362
Organism: Mycobacterium leprae Br4923 (Prokaryotes > Bacteria > Actinomycetota > Mycobacterium)
The steps and any description are KEGG's general ones. This genome's genes are matched to them by orthology.
Class: Metabolism > Xenobiotics biodegradation and metabolism

Reactions:
  3-Hydroxypimeloyl-CoA => 3-Oxopimeloyl-CoA. 3-Hydroxypimeloyl-CoA + NAD+ <=> 3-Oxopimeloyl-CoA + NADH + H+ (R05305, EC 1.1.1.35). Catalysed by 3-hydroxyacyl-CoA dehydrogenase / enoyl-CoA hydratase / 3-hydroxybutyryl-CoA epimerase: fadB (MLBr02161).
  Crotonoyl-CoA => (S)-3-Hydroxybutanoyl-CoA. (S)-3-Hydroxybutanoyl-CoA <=> Crotonoyl-CoA + H2O (R03026, EC 4.2.1.17). Catalysed by enoyl-CoA hydratase: MLBr02402, MLBr01241, MLBr01724; 3-hydroxyacyl-CoA dehydrogenase / enoyl-CoA hydratase / 3-hydroxybutyryl-CoA epimerase: fadB.
  (S)-3-Hydroxybutanoyl-CoA => Acetoacetyl-CoA. (S)-3-Hydroxybutanoyl-CoA + NADP+ <=> Acetoacetyl-CoA + NADPH + H+ (R01976, EC 1.1.1.157). Catalysed by 3-hydroxybutyryl-CoA dehydrogenase: fadB2 (MLBr02461).
  Acetoacetyl-CoA => Acetyl-CoA. 2 Acetyl-CoA <=> CoA + Acetoacetyl-CoA (R00238, EC 2.3.1.9). Catalysed by acetyl-CoA C-acetyltransferase: fadA4 (MLBr01158), fadA (MLBr02162), fadA2 (MLBr02564).

Compounds on the reference map, across all species:
Pyruvate; Acetyl-CoA; Oxaloacetate; Acetaldehyde; Catechol; Succinyl-CoA; Phenol; 4-Hydroxybenzoate; Benzoate; 2,3-Dihydroxybenzoate; 3,4-Dihydroxybenzoate; Acetoacetyl-CoA; Benzoyl-CoA; Glutaryl-CoA; Hydroquinone; 3-Hydroxybenzoate; 2-Hydroxy-2,4-pentadienoate; 2,5-Dihydroxybenzoate; 2-Hydroxymuconate semialdehyde; 3-Oxoadipate; Crotonoyl-CoA; Pimeloyl-CoA; (S)-3-Hydroxybutanoyl-CoA; 3-Carboxy-cis,cis-muconate; 2-Carboxy-2,5-dihydro-5-oxofuran-2-acetate; Benzene; Resorcinol; 2-Maleylacetate; 3-Oxoadipyl-CoA; Glutaconyl-1-CoA; cis,cis-Muconate; 2-Hydroxymuconate; 4-Methoxybenzoate; Benzene-1,2,4-triol; 4-Hydroxybenzoyl-CoA; gamma-Oxalocrotonate; 2-Oxo-2,3-dihydrofuran-5-acetate; 4-Hydroxy-2-oxopentanoate; 2-Pyrone-4,6-dicarboxylate; 3-Hydroxy-cis,cis-muconate; 4-Oxocyclohexanecarboxylate; cis-1,2-Dihydrobenzene-1,2-diol; 4-Carboxy-4-hydroxy-2-oxoadipate; (1E,3E)-4-Hydroxybuta-1,3-diene-1,2,4-tricarboxylate; trans-4-Hydroxycyclohexanecarboxylate; (1E)-4-Oxobut-1-ene-1,2,4-tricarboxylate; 3-Carboxy-2-hydroxymuconate semialdehyde; 4-Carboxy-2-hydroxymuconate semialdehyde; 3-Carboxy-2,5-dihydro-5-oxofuran-2-acetate; 2-Hydroxy-2-hydropyrone-4,6-dicarboxylate; Parapyruvate; 4-Methylene-2-oxoglutarate; (1R,6S)-1,6-Dihydroxycyclohexa-2,4-diene-1-carboxylate; Cyclohexa-1,5-diene-1-carbonyl-CoA; 2-Aminobenzenesulfonate; 3-Sulfocatechol; 3-Hydroxypimeloyl-CoA; 3-Oxopimeloyl-CoA; 6-Carboxyhex-2-enoyl-CoA; 6-Hydroxycyclohex-1-ene-1-carbonyl-CoA; Cyclohexa-2,5-diene-1-carbonyl-CoA; Cyclohexa-1,4-diene-1-carbonyl-CoA; Cyclohex-1-ene-1-carbonyl-CoA; 2-Hydroxycyclohexane-1-carbonyl-CoA; 2-Oxocyclohexane-1-carbonyl-CoA; 6-Oxocyclohex-1-ene-1-carbonyl-CoA; Cyclohexane-1-carboxylate; Cyclohexane-1-carbonyl-CoA; 5-Carboxy-2-pentenoyl-CoA; (S)-5-Oxo-2,5-dihydrofuran-2-acetate; 3,4-Didehydroadipyl-CoA; 3,4-Didehydroadipyl-CoA semialdehyde; 2,3-Epoxy-2,3-dihydrobenzoyl-CoA; 2,6-Dihydroxybenzoate; cis-4-Hydroxycyclohexane-1-carboxylate; 4-Oxocyclohex-2-ene-1-carboxylate; 4-Oxocyclohex-2,5-dienecarboxylate

Related pathways:
  Glycolysis / Gluconeogenesis; Citrate cycle (TCA cycle); Tyrosine metabolism; Phenylalanine metabolism; Chlorocyclohexane and chlorobenzene degradation; Aminobenzoate degradation; Folate biosynthesis
